Isoquinoline alkaloid biosynthesis in Sphaerochaeta globosa (strain ATCC BAA-1886 / DSM 22777 / Buddy)
Subsystem of Path2Models BMID000000141639, a genome-scale metabolic model of Sphaerochaeta globosa (strain ATCC BAA-1886 / DSM 22777 / Buddy). It holds 2 reactions and 2 genes.
The model assigns no subsystems; reactions are grouped by the KEGG pathway of their KEGG reaction, so a group may be only a fragment of its pathway. Arrows are two-way because the pipeline did not curate directions.

reaction | equation | compartment | EC | gene rule | PMID
MNXR32524_i: L-tyrosine:2-oxoglutarate aminotransferase | 2-oxoglutarate + L-tyrosine zwitterion <-> 3-(4-hydroxyphenyl)pyruvate + L-glutamate | intracellular | 2.6.1.1, 2.6.1.5, 2.6.1.57, 2.6.1.9 | SpiBuddy_2026 or SpiBuddy_0666 | -
MNXR14134_i: L-Tyrosine:oxygen oxidoreductase (deaminating) | H(+) + H2O + dioxygen + L-tyrosine zwitterion <-> H(+) + NH4(+) + 3-(4-hydroxyphenyl)pyruvate + hydrogen peroxide | intracellular | 1.4.3.2 | SpiBuddy_0666 or SpiBuddy_2026 | -